Amino acids and related molecules in Acidaminococcus intestini RyC MR95
Subsystem of EMBL GEMs Acidaminococcus intestini RyC MR95, a genome-scale metabolic model of Acidaminococcus intestini RyC MR95. It holds 10 reactions and 7 genes.
The model file names no subsystems; reactions are grouped by the subsystem or pathway that their identifiers have in BiGG, VMH, KEGG or MetaCyc, so a group may be only a fragment of its pathway.

1. Dihydroxy acid dehydratase  2 3 dihydroxy 3 methylpentanoate (DHAD3)
   (R)-2,3-Dihydroxy-3-methylpentanoate → H2O + R 2 Oxo 3 methylpentanoate  (cytosol)
   Genes: ilvD [WP_014128704_1]

2. Isoleucine dehydrogenase (ILEDHr), EC 1.4.1.20, 1.4.1.9
   H2O + L-Isoleucine + NAD+ ⇌ H+ + NADH + Ammonium + R 2 Oxo 3 methylpentanoate  (cytosol)

3. Imidazole glycerol 3 phosphate synthase (IG3PS_1), EC 2.4.2.-, 4.1.3.-, 4.3.2.
   L-Glutamine + 5-[(5-phospho-1-deoxyribulos-1-ylamino)methylideneamino]-1-(5-phosphoribosyl)imidazole-4-carboxamide → 5-Amino-1-(5-Phospho-D-ribosyl)imidazole-4-carboxamide + D-erythro-1-(Imidazol-4-yl)glycerol 3-phosphate + L-Glutamate + 2 H+  (cytosol)
   Genes: hisF [WP_009014774_1]

4. Histidinol phosphate transaminase (HSTPTr), EC 2.6.1.9
   L-Glutamate + 3-(Imidazol-4-yl)-2-oxopropyl phosphate → 2-Oxoglutarate + H+ + L-Histidinol phosphate  (cytosol)
   Genes: hisH [WP_009014776_1]

5. Ornithine transaminase (ORNTA_1), EC 2.6.1.13
   2-Oxoglutarate + L Ornithine → L-Glutamate + L-Glutamate 5-semialdehyde  (cytosol)

6. Imidazolonepropionase (IZPN_1), EC 3.5.2, 3.5.2.7
   H2O + 4-Imidazolone-5-propanoate → N-Formimidoyl-L-glutamate  (cytosol)
   Genes: hutI [WP_009016135_1]

7. Ornithine carbamoyltransferase (OCBT_1), EC 2.1.3.3
   Carbamoyl phosphate + L Ornithine ⇌ L-Citrulline + H+ + Phosphate  (cytosol)
   Genes: argF [WP_009016376_1]

8. Phosphoribosyl AMP cyclohydrolase (PRAMPC_1), EC 3.5.4.19
   H+ + H2O + 1-(5-Phosphoribosyl)-AMP → 1-(5-Phosphoribosyl)-5-[(5-phosphoribosylamino)methylideneamino]imidazole-4-carboxamide  (cytosol)
   Genes: WP_009014773.1

9. O succinylhomoserine lyase  methanethiol (SHSL3), EC 4.2.99.9
   O-Succinyl-L-homoserine + Methanethiol → H+ + L-Methionine + Succinate  (cytosol)
   Genes: NQ562_RS09345 [WP_009014971_1]

10. Tryptophanase  L cysteine (TRPAS1), EC 4.4.1.1, 4.4.1.28, 4.4.1.8
   L-Cysteine + H2O → H+ + Hydrogen sulfide + Ammonium + Pyruvate  (cytosol)
   Genes: NQ562_RS09345 [WP_009014971_1]

Genes: ilvD, hisH, hisF, hutI, argF, WP_009014773.1, NQ562_RS09345